EMBL GEMs Rhodococcus erythropolis CCM2595: Inorganic Ion Transport and Metabolism
Organism: Rhodococcus erythropolis CCM2595
44 reactions and 29 genes.
The model file names no subsystems; reactions are grouped by the subsystem or pathway that their identifiers have in BiGG, VMH, KEGG or MetaCyc, so a group may be only a fragment of its pathway.

reaction | equation | compartment | EC | gene rule | PMID
CLt3_2pp: Chloride transport out via proton antiport (2:1) (periplasm) | H+ [cytosol] + 2 Chloride [periplasm] → 2 Chloride [cytosol] + H+ [periplasm] | several | - | WP_020971146.1 | -
CU2abcpp: Copper (Cu+2) ABC transporter (periplasm) | ATP [cytosol] + Cu2+ [cytosol] + H2O [cytosol] → ADP [cytosol] + H+ [cytosol] + Phosphate [cytosol] + Cu2+ [periplasm] | several | 3.6.3.4 | WP_020971549.1 | -
ENTERES: Enterochelin Esterase | Enterochelin + 3 H2O → 3 2,3-dihydroxybenzoylserine + 3 H+ | cytosol | 3.1.1 | WP_020968551.1 | -
ENTERGLCT1: Glycosyl transferase | Enterochelin + UDPglucose → H+ + UDP + Enterobactin monoglycosylated | cytosol | - | WP_020968563.1 | -
ENTERGLCT2: Glycosyl transferase | UDPglucose + Enterobactin monoglycosylated → H+ + UDP + Salmochelin-S4 | cytosol | - | WP_020968563.1 | -
FDMO: FMNH2-dependent monooxygenase | Reduced FMN + Isethionic acid + O2 → FMN + Glycolaldehyde + H+ + H2O + Sulfite | cytosol | 1.14.14.5 | WP_003940457.1 | -
FDMO2: FMNH2-dependent monooxygenase (methanesulfonate) | Reduced FMN + Methanesulfonate + O2 → Formaldehyde + FMN + H+ + H2O + Sulfite | cytosol | 1.14.14.5 | WP_003940457.1 | -
FDMO3: FMNH2-dependent monooxygenase (ethanesulfonate) | Ethanesulfonate + Reduced FMN + O2 → Acetaldehyde + FMN + H+ + H2O + Sulfite | cytosol | - | WP_003940457.1 | -
FDMO4: FMNH2-dependent monooxygenase (butanesulfonate) | Butanesulfonate + Reduced FMN + O2 → Butanal + FMN + H+ + H2O + Sulfite | cytosol | 1.14.14.5 | WP_003940457.1 | -
FDMO6: FMNH2-dependent monooxygenase (sulfoacetate) | Reduced FMN + O2 + Sulfoacetate → FMN + Glyoxylate + H+ + H2O + Sulfite | cytosol | - | WP_003940457.1 | -
FEENTERabcpp: Fe-enterobactin transport via ABC system (periplasm) | ATP [cytosol] + H2O [cytosol] + Fe-enterobactin [periplasm] → ADP [cytosol] + Fe-enterobactin [cytosol] + H+ [cytosol] + Phosphate [cytosol] | several | 3.6.3.34 | WP_019744682.1 and WP_019744683.1 and WP_020968552.1 and WP_020970315.1 | -
ENTERES2: Enterochelin Esterase (Fe containing) | Fe-enterobactin + 3 H2O → 3 2,3-dihydroxybenzoylserine + Fe3+ + 3 H+ | cytosol | - | WP_020968551.1 | -
FEENTERtex: Enterochelin transport (secretion periplasm) | Enterochelin [periplasm] + H+ [periplasm] → H+ [cytosol] + Enterochelin [extracellular space] | several | - | WP_020970610.1 | -
HG2abcpp: Mercury (Hg+2) ABC transporter (periplasm) | ATP [cytosol] + H2O [cytosol] + Hg2+ [cytosol] → ADP [cytosol] + H+ [cytosol] + Phosphate [cytosol] + Hg2+ [periplasm] | several | - | WP_020971549.1 | -
HG2t3pp: Mercury (Hg+2) transport out via proton antiport (periplasm) | Hg2+ [cytosol] + H+ [periplasm] → H+ [cytosol] + Hg2+ [periplasm] | several | - | WP_019747775.1 | -
MG2uabcpp: Magnesium (Mg+2) ABC transporter (ubtake, periplasm) | ATP [cytosol] + H2O [cytosol] + Magnesium [periplasm] → ADP [cytosol] + H+ [cytosol] + Magnesium [cytosol] + Phosphate [cytosol] | several | 3.6.3.2 | WP_003941187.1 or WP_019749352.1 or WP_020968316.1 or WP_020969368.1 | -
NAt3_2pp: Sodium proton antiporter (H:NA is 2) (periplasm) | Sodium [cytosol] + 2 H+ [periplasm] → 2 H+ [cytosol] + Sodium [periplasm] | several | - | WP_003946111.1 | -
NAt3pp: Sodium transport out via proton antiport (cytoplasm to periplasm) | Sodium [cytosol] + H+ [periplasm] → H+ [cytosol] + Sodium [periplasm] | several | - | WP_024487343.1 | -
NH4tpp: Ammonia reversible transport (periplasm) | Ammonium [periplasm] ⇌ Ammonium [cytosol] | several | - | none (spontaneous) | -
O2tpp: O2 transport via diffusion (periplasm) | O2 [periplasm] ⇌ O2 [cytosol] | several | - | none (spontaneous) | -
PIt2rpp: Phosphate reversible transport via symport (periplasm) | H+ [periplasm] + Phosphate [periplasm] ⇌ H+ [cytosol] + Phosphate [cytosol] | several | - | - | -
SALCHS4FEabcpp: Salmochelin S4 Fe III transport via ABC system periplasm | ATP [cytosol] + H2O [cytosol] + Salmochelin-S4-Fe-III [periplasm] → ADP [cytosol] + H+ [cytosol] + Phosphate [cytosol] + Salmochelin-S4-Fe-III [cytosol] | several | - | WP_019744682.1 and WP_019744683.1 and WP_020968552.1 and WP_020970315.1 | -
SALCHS4FER3: Salmochelin S4 Fe III reduction Fe III unloading | Reduced riboflavin + 2 Salmochelin-S4-Fe-III → 2 Fe2+ + 2 H+ + Riboflavin + 2 Salmochelin-S4 | cytosol | - | - | -
FE2t3pp: Iron (Fe+2) transport out via proton antiport (periplasm) | Fe2+ [cytosol] + H+ [periplasm] → H+ [cytosol] + Fe2+ [periplasm] | several | - | WP_019747775.1 | -
FE2abcpp: Iron (II) transport via ABC system (periplasm) | ATP [cytosol] + H2O [cytosol] + Fe2+ [periplasm] → ADP [cytosol] + Fe2+ [cytosol] + H+ [cytosol] + Phosphate [cytosol] | several | - | WP_019744652.1 or WP_019749068.1 | -
FE2t2pp: Iron (II) transport in via proton symport (periplasm) | Fe2+ [periplasm] + H+ [periplasm] → Fe2+ [cytosol] + H+ [cytosol] | several | - | WP_020970851.1 | -
FEROpp: Ferroxidase | 4 Fe2+ + 4 H+ + O2 → 4 Fe3+ + 2 H2O | periplasm | 1.16.3.1 | WP_020968210.1 or WP_020969255.1 | -
SALCHS4tex: Salmochelin S4 transport secretion periplasm | H+ [periplasm] + Salmochelin-S4 [periplasm] → H+ [cytosol] + Salmochelin-S4 [extracellular space] | several | - | - | -
CD2abcpp: Cadmium (Cd+2) ABC transporter (periplasm) | ATP [cytosol] + Cadmium [cytosol] + H2O [cytosol] → ADP [cytosol] + H+ [cytosol] + Phosphate [cytosol] + Cadmium [periplasm] | several | 3.6.3.46 | WP_020971549.1 | -
CD2tpp: Cadmium (+2) transport in via permease (no H+) | Cadmium [periplasm] → Cadmium [cytosol] | several | - | - | -
CD2t3pp: Cadmium (Cd+2) transport out via proton antiport (periplasm) | Cadmium [cytosol] + H+ [periplasm] → H+ [cytosol] + Cadmium [periplasm] | several | - | WP_019747775.1 | -
COBALT2abcpp: Cobalt (Co+2) ABC transporter (periplasm) | ATP [cytosol] + Co2+ [cytosol] + H2O [cytosol] → ADP [cytosol] + H+ [cytosol] + Phosphate [cytosol] + Co2+ [periplasm] | several | - | WP_020971549.1 | -
Cobalt2abcppI: Cobalt II transport via ABC system periplasm I | ATP [cytosol] + H2O [cytosol] + Co2+ [periplasm] → ADP [cytosol] + Co2+ [cytosol] + H+ [cytosol] + Phosphate [cytosol] | several | - | - | -
COBALT2t3pp: Cobalt (Co+2) transport out via proton antiport (periplasm) | Co2+ [cytosol] + H+ [periplasm] → H+ [cytosol] + Co2+ [periplasm] | several | - | WP_019747775.1 | -
Kt2pp: Potassium transport in via proton symport (periplasm) | H+ [periplasm] + Potassium [periplasm] → H+ [cytosol] + Potassium [cytosol] | several | - | WP_019748254.1 | -
Kt3pp: Potassium transport out via proton antiport (periplasm) | Potassium [cytosol] + H+ [periplasm] → H+ [cytosol] + Potassium [periplasm] | several | - | WP_003942296.1 or WP_019746478.1 or WP_021344116.1 or WP_024487343.1 | -
MN2t3pp: Manganese (Mn+2) transport out via proton antiport (periplasm) | Mn2+ [cytosol] + H+ [periplasm] → H+ [cytosol] + Mn2+ [periplasm] | several | - | WP_019747775.1 | -
MNabc_1: Manganese Mn2 transport via ABC system periplasm | ATP [cytosol] + H2O [cytosol] + Mn2+ [periplasm] → ADP [cytosol] + H+ [cytosol] + Mn2+ [cytosol] + Phosphate [cytosol] | several | 3.6.3.35 | WP_003945811.1 and WP_020968399.1 and WP_020970008.1 | -
NI2abcpp: Nickle (Ni+2) ABC transporter (periplasm) | ATP [cytosol] + H2O [cytosol] + Nickel [cytosol] → ADP [cytosol] + H+ [cytosol] + Phosphate [cytosol] + Nickel [periplasm] | several | 3.6.3.24 | WP_020971549.1 | -
NI2uabcpp: Nickel transport via ABC system (uptake, periplasm) | ATP [cytosol] + H2O [cytosol] + Nickel [periplasm] → ADP [cytosol] + H+ [cytosol] + Nickel [cytosol] + Phosphate [cytosol] | several | 3.6.3.24 | WP_020968316.1 | -
NI2t3pp: Nickle (Ni+2) transport out via proton antiport (periplasm) | Nickel [cytosol] + H+ [periplasm] → H+ [cytosol] + Nickel [periplasm] | several | - | WP_019747775.1 | -
ZN2abcpp: Zinc (Zn+2) ABC transporter, efflux (periplasm) | ATP [cytosol] + H2O [cytosol] + Zinc [cytosol] → ADP [cytosol] + H+ [cytosol] + Phosphate [cytosol] + Zinc [periplasm] | several | 3.6.3.5 | WP_020971549.1 | -
ZNabcpp: Zinc (Zn+2) transport via ABC system (periplasm) | ATP [cytosol] + H2O [cytosol] + Zinc [periplasm] → ADP [cytosol] + H+ [cytosol] + Phosphate [cytosol] + Zinc [cytosol] | several | 3.6.3.5 | WP_003945811.1 and WP_020968399.1 and WP_020970008.1 | -
ZN2t3pp: Zinc (Zn+2) transport out via proton antiport (periplasm) | Zinc [cytosol] + H+ [periplasm] → H+ [cytosol] + Zinc [periplasm] | several | - | WP_019747775.1 | -